AGORA2 Escherichia coli P0305260 15: Folate metabolism
Organism: Escherichia coli P0305260 15
24 reactions and 19 genes.

1. 4-amino-4-deoxychorismate synthase (ADCS), EC 2.6.1.85
   chorismate + L-glutamine -> 4-amino-4-deoxychorismate + L-glutamate  (cytosol)
   Genes: 1116088.3.1905_22.peg or 1116088.3.3574_21.peg

2. 4-aminobenzoate synthase (ADCL), EC 4.1.3.38
   4-amino-4-deoxychorismate -> 4-Aminobenzoate + H+ + Pyruvate  (cytosol)
   Genes: 1116088.3.1186.peg

3. dihydropteroate synthase (DHPS), EC 2.5.1.15
   2-Amino-4-hydroxy-6-hydroxymethyl-7,8-dihydropteridine + 4-Aminobenzoate -> Dihydropteroate + H2O  (cytosol)
   Genes: ECP030526015_RS17205

4. dihydrofolate synthase (DHFS), EC 6.3.2.12
   ATP + Dihydropteroate + L-glutamate -> ADP + 7,8-Dihydrofolate + H+ + phosphate  (cytosol)
   Genes: 1116088.3.2459_11_19.peg

5. dihydrofolate reductase (DHFOR2), EC 1.5.1.3
   7,8-Dihydrofolate + NADP+ <-> Folate + NADPH  (cytosol)
   Genes: ECP030526015_RS08730 or ECP030526015_RS00180

6. Dihydrofolate Reductase (DHFR), EC 1.5.1.3
   7,8-Dihydrofolate + H+ + NADPH <-> NADP+ + 5,6,7,8-Tetrahydrofolate  (cytosol)
   Genes: 1116088.3.33_12.peg

7. TetrahydrofolateL-glutamate gamma-ligase (ADP-forming) (FPGS_tm), EC 6.3.2.17
   ATP + L-glutamate + 5,6,7,8-Tetrahydrofolate -> ADP + H+ + phosphate + Tetrahydrofolyl-[Glu](2)  (cytosol)
   Genes: 1116088.3.2459_11_19.peg

8. dihydropteroate synthase (FOLD3), EC 2.5.1.15
   2-Amino-4-hydroxy-6-hydroxymethyl-7,8-dihydropteridine diphosphate + 4-Aminobenzoate -> Dihydropteroate + Diphosphate  (cytosol)
   Genes: 1116088.3.3370.peg

9. Folylpolyglutamate Synthetase (10Fthf) (FPGS7), EC 6.3.2.17
   10-Formyltetrahydrofolate + ATP + 4 L-glutamate -> 10-formyltetrahydrofolate-[Glu](5) + ADP + 3 H2O + H+ + phosphate  (cytosol)
   Genes: ECP030526015_RS12680 and ECP030526015_RS12680

10. alkaline phosphatase (Dihydroneopterin) (AKP1), EC 3.1.3.1
   7,8-dihydroneopterin 3-triphosphate(4-) + 3 H2O -> Dihydroneopterin + 2 H+ + 3 phosphate  (cytosol)
   Genes: ECP030526015_RS02425

11. dihydroneopterin aldolase (DHNPA), EC 4.1.2.25
   Dihydroneopterin -> 2-Amino-4-hydroxy-6-hydroxymethyl-7,8-dihydropteridine + glycolaldehyde  (cytosol)
   Genes: 1116088.3.3244_7.peg

12. 2-amino-4-hydroxy-6-hydroxymethyldihydropteridine diphosphokinase (HPPK), EC 2.7.6.3
   2-Amino-4-hydroxy-6-hydroxymethyl-7,8-dihydropteridine + ATP -> 2-Amino-4-hydroxy-6-hydroxymethyl-7,8-dihydropteridine diphosphate + AMP + H+  (cytosol)
   Genes: 1116088.3.129.peg

13. Meso-diaminopimelate D-dehydrogenase (DAPMDH), EC 1.4.1.16
   meso-2,6-Diaminoheptanedioate + H2O + NADP+ <-> H+ + L-2-Amino-6-oxopimelate + NADPH + Ammonium  (cytosol)
   Genes: 1116088.3.2973.peg

14. Dihydroneopterin triphosphate pyrophosphatase (DNTPPA), EC 3.6.1.-
   7,8-dihydroneopterin 3-triphosphate(4-) + H2O -> Dihydroneopterin monophosphate + H+ + Diphosphate  (cytosol)

15. Dihydroneopterin monophosphate dephosphorylase (DNMPPA), EC 3.6.1.-
   Dihydroneopterin monophosphate + H2O -> Dihydroneopterin + phosphate  (cytosol)

16. 5-Formethyltetrahydrofolate Cyclo-Ligase (FTHFCL), EC 6.3.3.2
   5-formyltetrahydrofolate(2-) + ATP -> ADP + 5,10-Methenyltetrahydrofolate + phosphate  (cytosol)
   Genes: ECP030526015_RS15770

17. Methenyltetrahydrofolate Cyclohydrolase (MTHFC), EC 3.5.4.9
   H2O + 5,10-Methenyltetrahydrofolate <-> 10-Formyltetrahydrofolate + H+  (cytosol)
   Genes: ECP030526015_RS03160 and ECP030526015_RS03160

18. formyltetrahydrofolate deformylase (FTHFD), EC 3.5.1.10
   10-Formyltetrahydrofolate + H2O -> Formate + H+ + 5,6,7,8-Tetrahydrofolate  (cytosol)
   Genes: ECP030526015_RS06710

19. Methylenetetrahydrofolate Dehydrogenase (NADP) (MTHFD), EC 1.5.1.5
   5,10-Methylenetetrahydrofolate + NADP+ <-> 5,10-Methenyltetrahydrofolate + NADPH  (cytosol)
   Genes: ECP030526015_RS03160 and ECP030526015_RS03160

20. methylenetetrahydrofolate reductase NADPH2 (METFR), EC 1.5.1.20
   5-Methyltetrahydrofolate + NADP+ <-> 2 H+ + 5,10-Methylenetetrahydrofolate + NADPH  (cytosol)
   Genes: ECP030526015_RS21420

21. GTP 7, 8-8, 9-Dihydrolase (r0120), EC 3.5.4.16
   GTP + H2O -> Formamidopyrimidine nucleoside triphosphate  (cytosol)
   Genes: ECP030526015_RS11820

22. Formamidopyrimidine Nucleoside Triphosphate 7, 8-8, 9-Dihydrolase (r0775), EC 3.5.4.16
   Formamidopyrimidine nucleoside triphosphate + H2O -> 2,5-Diaminopyrimidine nucleoside triphosphate + Formate + H+  (cytosol)
   Genes: ECP030526015_RS11820

23. GTP 7, 8-8, 9-Dihydrolase (r0777), EC 3.5.4.16
   2,5-Diaminopyrimidine nucleoside triphosphate -> 2,5-Diamino-6-(5-triphosphoryl-3,4-trihydroxy-2-oxopentyl)- amino-4-oxopyrimidine  (cytosol)
   Genes: ECP030526015_RS11820

24. 2-Amino-4-Hydroxy-6- (Erythro-1, 2, 3-Trihydroxypropyl) Dihydropteridine Triphosphate 7, 8-8, 9-Dihydrolase (r0708), EC 3.5.4.16
   7,8-dihydroneopterin 3-triphosphate(4-) + H2O -> 2,5-Diamino-6-(5-triphosphoryl-3,4-trihydroxy-2-oxopentyl)- amino-4-oxopyrimidine  (cytosol)
   Genes: ECP030526015_RS11820

Genes: 1116088.3.1186.peg, 1116088.3.1905_22.peg, 1116088.3.3574_21.peg, ECP030526015_RS02425, 1116088.3.2973.peg, ECP030526015_RS08730, ECP030526015_RS00180, 1116088.3.33_12.peg, 1116088.3.2459_11_19.peg, 1116088.3.3244_7.peg, ECP030526015_RS17205, 1116088.3.3370.peg, ECP030526015_RS12680, ECP030526015_RS15770, ECP030526015_RS06710, 1116088.3.129.peg, ECP030526015_RS21420, ECP030526015_RS03160, ECP030526015_RS11820